Pathway: Bacterial secretion system - Helicobacter pylori B8
KEGG pathway hpl03070
Organism: Helicobacter pylori B8 (Prokaryotes > Bacteria > Campylobacterota > Helicobacter)
The steps and any description are KEGG's general ones. This genome's genes are matched to them by orthology.
Class: Environmental Information Processing > Membrane transport

Gram-negative bacteria secrete a wide range of proteins whose functions include biogenesis of organelles, such as pilli and flagella, nutrient acquisition, virulence, and efflux of drugs and other toxins. Six distinct secretion systems have been shown to mediate protein export through the inner and outer membranes of Gram-negative bacteria. These pathways are highly conserved throughout the Gram-negative bacterial species. In Gram-positive bacteria, secreted proteins are commonly translocated across the single membrane by the Sec pathway or the two-arginine (Tat) pathway.

Genes:
secD (HPB8_1678): preprotein translocase SecD subunit [K03072]
secF (HPB8_1677): preprotein translocase SecF subunit [K03074]
secE (HPB8_287): preprotein translocase subunit SecE [K03073]
secG (HPB8_225): preprotein translocase SecG subunit [K03075]
secY (HPB8_179): preprotein translocase SecY subunit [K03076]
yajC (HPB8_1679): preprotein translocase YajC subunit [K03210]
oxaA (HPB8_86): preprotein translocase YidC subunit [K03217]
secA (HPB8_994): preprotein translocase SecA subunit [K03070; EC 7.4.2.8]
ftsY (HPB8_970): signal recognition particle receptor [K03110]
ffh (HPB8_349): signal recognition particle, subunit SRP54 [K03106; EC 3.6.5.4]
tatA (HPB8_1245): sec-independent protein translocase protein TatA [K03116]
tatB (HPB8_1179): sec-independent protein translocase protein TatB [K03117]
tatC (HPB8_1180): sec-independent protein translocase protein TatC [K03118]
vacA3 (HPB8_666): Vacuolating cytotoxin precursor [K11028]
virB11-1 (HPB8_123): type IV secretion system protein VirB11 [K03196; EC 7.4.2.8]
virB11-3 (HPB8_540): type IV secretion system protein VirB11 [K03196; EC 7.4.2.8]
virB11-2 (HPB8_497): type IV secretion system protein VirB11 [K03196; EC 7.4.2.8]
virB11-4 (HPB8_718): cag pathogenicity island protein Alpha [K03196; EC 7.4.2.8]
virD4 (HPB8_538): type IV secretion system protein VirD4 [K03205; EC 7.4.2.8]
